Unassigned in Vibrio mimicus VM573
Subsystem of AGORA2 Vibrio mimicus VM573, a genome-scale metabolic model of Vibrio mimicus VM573, version 2.01. It holds 4 reactions and 8 genes.

1. Oxaloacetate Decarboxylase (OAADC), EC 1.1.1.38, 1.1.1.40, 4.1.1.-, 4.1.1.3
   H+ + Oxaloacetate => CO2 + Pyruvate  (cytosol)
   Genes: VMD_RS03285 or (VMD_RS03280 or VMD_RS17485)

2. Propanoate:CoA ligase (AMP-forming) irreversible (r0318i)
   ATP + H+ + Propionate => Propinol adenylate + Diphosphate  (cytosol)
   Genes: VMD_RS14335 or WP_001287258.1

3. Propinol Adenylate:Coa Ligase (AMP-Forming) Ec:6.2.1.17 Ec:6.2.1.1 (r0220)
   Propinol adenylate + CoA <=> AMP + H+ + Propanoyl-CoA  (cytosol)
   Genes: WP_001287258.1 or VMD_RS14335

4. ATP:(R)-Glycerate 3-Phosphotransferase Ec:2.7.1.31 (r0339)
   ATP + D-glycerate => 3-Phospho-D-glycerate + ADP + H+  (cytosol)
   Genes: (VMD_RS05310 or WP_000869531.1) or VMD_RS06435